Rm1021_BL225C (diCenzo-GC/S_meliloti_pSymA_swapping): One carbon pool by folate
Organism: an organism or community that the file does not name
9 reactions and 13 genes.
The model file names no subsystems; reactions are grouped by the subsystem or pathway that their identifiers have in BiGG, VMH, KEGG or MetaCyc, so a group may be only a fragment of its pathway.

1. 5-methyltetrahydrofolate:NADP+ oxidoreductase, EC 1.5.1.20
   NADP + 5-Methyltetrahydrofolate <=> NADPH + 5-10-Methylenetetrahydrofolate + H+  (cytoplasm)
   Genes: (smc01843 or smc04340) or ((smc01843 or smc04340))

2. 5,10-methylenetetrahydrofolate:NADP+ oxidoreductase, EC 1.5.1.5
   NADP + 5-10-Methylenetetrahydrofolate <=> NADPH + 5-10-Methenyltetrahydrofolate  (cytoplasm)
   Genes: ((smc03059 or smc02604) and (smc03059 or smc02604)) or (((smc03059 or smc02604) and (smc03059 or smc02604)))

3. 5,10-Methenyltetrahydrofolate 5-hydrolase(decyclizing), EC 3.5.4.9
   H2O + 5-10-Methenyltetrahydrofolate <=> H+ + 10-Formyltetrahydrofolate  (cytoplasm)
   Genes: (((smc03059 or smc02604) and (smc03059 or smc02604)) or smc02728) or ((((smc03059 or smc02604) and (smc03059 or smc02604)) or smc02728))

4. Formate:tetrahydrofolate ligase (ADP-forming), EC 6.3.4.3
   Tetrahydrofolate + ATP + Formate <=> Phosphate + ADP + 10-Formyltetrahydrofolate  (cytoplasm)
   Genes: smc02728 or (smc02728)

5. L-Methionyl-tRNA formyltransferase, EC 2.1.2.9
   10-Formyltetrahydrofolate + L-Methionyl-tRNA => Tetrahydrofolate + N-Formylmethionyl-tRNA  (cytoplasm)
   Genes: smc01100 or smc01100

6. 5,6,7,8-Tetrahydrofolate:NADP+ oxidoreductase, EC 1.5.1.3
   NADP + Tetrahydrofolate <=> NADPH + H+ + Dihydrofolate  (cytoplasm)
   Genes: ((Annotated_BL225C.CDS.11735 or smc04173 or smc01442 or smc02439) or smc00603) or (((smc04173 or smc01442 or smc02439) or smc00603))

7. Dihydrofolate:NADP+ oxidoreductase, EC 1.5.1.3
   NADP + Dihydrofolate <=> NADPH + Folate + H+  (cytoplasm)
   Genes: ((Annotated_BL225C.CDS.11735 or smc04173 or smc01442 or smc02439) or smc00603) or (((smc04173 or smc01442 or smc02439) or smc00603))

8. 5-methyltetrahydrofolate:NAD+ oxidoreductase, EC 1.5.1.20
   NAD + 5-Methyltetrahydrofolate <=> NADH + 5-10-Methylenetetrahydrofolate + H+  (cytoplasm)
   Genes: (smc01843 or smc04340) or ((smc01843 or smc04340))

9. 5-Formyltetrahydrofolate cyclo-ligase (ADP-forming), EC 6.3.3.2
   ATP + 5-Formyltetrahydrofolate => Phosphate + ADP + 5-10-Methenyltetrahydrofolate  (cytoplasm)
   Genes: (smc03974 or smc02594) or ((smc03974 or smc02594))

Genes: Annotated_BL225C.CDS.11735, smc04173, smc01442, smc02439, smc00603, smc02728, smc03059, smc02604, smc01843, smc04340, smc03974, smc02594, smc01100